One subsystem of bin_48 (msysbio/microbetag), a genome-scale metabolic model of an organism or community that the file does not name: 20 reactions and 14 genes.
The model file names no subsystems; reactions are grouped by the subsystem or pathway that their identifiers have in BiGG, VMH, KEGG or MetaCyc, so a group may be only a fragment of its pathway.

reaction | equation | compartment | EC | gene rule | PMID
Acetolactate synthase | H+ + 2 Pyruvate → (S)-2-Acetolactate + CO2 | cytosol | 2.2.1.6 | SCN18_26_2_15_R4_B_scaffold_34_77138_78781__ or SCN18_26_2_15_R4_B_scaffold_576_48190_50058__ | -
Ketol-acid reductoisomerase (2,3-dihydroxy-3-methylbutanoate) | (R)-2,3-Dihydroxy-3-methylbutanoate + NADP+ ⇌ (S)-2-Acetolactate + H+ + NADPH | cytosol | 1.1.1.383, 1.1.1.86 | SCN18_26_2_15_R4_B_scaffold_576_46596_47615__ | -
Acyl CoA dehydrogenase  isobutyryl CoA | 2 Isobutyryl-CoA + O2 → 2 2-Methylprop-2-enoyl-CoA + 2 H2O | cytosol | 1.3.99.2 | SCN18_26_2_15_R4_B_scaffold_42_351916_353076__ | -
Dihydroxy-acid dehydratase (2,3-dihydroxy-3-methylbutanoate) | (R)-2,3-Dihydroxy-3-methylbutanoate → 3-Methyl-2-oxobutanoate + H2O | cytosol | 4.2.1.9 | SCN18_26_2_15_R4_B_scaffold_576_52108_53985__ | -
2-isopropylmalate synthase | 3-Methyl-2-oxobutanoate + Acetyl-CoA + H2O → 3-Carboxy-3-hydroxy-4-methylpentanoate + CoA + H+ | cytosol | 2.3.3.13 | SCN18_26_2_15_R4_B_scaffold_576_40351_41940__ | -
2-isopropylmalate hydratase | 2-Isopropylmaleate + H2O ⇌ 3-Carboxy-3-hydroxy-4-methylpentanoate | cytosol | 4.2.1.33 | SCN18_26_2_15_R4_B_scaffold_576_42927_44342__ or SCN18_26_2_15_R4_B_scaffold_576_44548_45132__ or (SCN18_26_2_15_R4_B_scaffold_576_42927_44342__ and SCN18_26_2_15_R4_B_scaffold_576_44548_45132__) | -
Valine dehydrogenase | H2O + NAD+ + L-Valine ⇌ 3-Methyl-2-oxobutanoate + H+ + NADH + Ammonium | cytosol | 1.4.1.23, 1.4.1.9 | SCN18_26_2_15_R4_B_scaffold_42_344810_346228__ | -
Valine transaminase | 2-Oxoglutarate + L-Valine ⇌ 3-Methyl-2-oxobutanoate + L-Glutamate | cytosol | 2.6.1.42, 2.6.1.6 | SCN18_26_2_15_R4_B_scaffold_576_41956_42930__ | -
Isoleucine transaminase | 2-Oxoglutarate + L-Isoleucine ⇌ (S)-3-Methyl-2-oxopentanoate + L-Glutamate | cytosol | 2.6.1.42 | SCN18_26_2_15_R4_B_scaffold_576_41956_42930__ | -
Leucine transaminase (irreversible) | 4-Methyl-2-oxopentanoate + L-Glutamate → 2-Oxoglutarate + L-Leucine | cytosol | 2.6.1.42, 2.6.1.6, 2.6.1.67 | SCN18_26_2_15_R4_B_scaffold_576_41956_42930__ | -
L leucine dehydrogenase | H2O + L-Leucine + NAD+ ⇌ 4-Methyl-2-oxopentanoate + H+ + NADH + Ammonium | cytosol | 1.4.1.9 | SCN18_26_2_15_R4_B_scaffold_42_344810_346228__ | -
3-isopropylmalate dehydrogenase | 3-Carboxy-2-hydroxy-4-methylpentanoate + NAD+ → 3-Carboxy-4-methyl-2-oxopentanoate + H+ + NADH | cytosol | 1.1.1.85 | SCN18_26_2_15_R4_B_scaffold_34_402540_403553__ or SCN18_26_2_15_R4_B_scaffold_576_45278_46375__ | -
2-Oxo-4-methyl-3-carboxypentanoate decarboxylation | 3-Carboxy-4-methyl-2-oxopentanoate + H+ → 4-Methyl-2-oxopentanoate + CO2 | cytosol | 1.1.1.85 | SCN18_26_2_15_R4_B_scaffold_34_402540_403553__ (can also be spontaneous) | -
3-isopropylmalate dehydratase | 3-Carboxy-2-hydroxy-4-methylpentanoate ⇌ 2-Isopropylmaleate + H2O | cytosol | 4.2.1.33 | SCN18_26_2_15_R4_B_scaffold_576_42927_44342__ or SCN18_26_2_15_R4_B_scaffold_576_44548_45132__ or (SCN18_26_2_15_R4_B_scaffold_576_42927_44342__ and SCN18_26_2_15_R4_B_scaffold_576_44548_45132__) | -
MB2CFO | FAD + 2-methylbutanoyl-CoA → Trans-2-Methylbut-2-enoyl-CoA + FADH2 + 4 H+ | cytosol | - | SCN18_26_2_15_R4_B_scaffold_42_351916_353076__ | -
L-threonine deaminase | L-Threonine → 2-Oxobutanoate + Ammonium | cytosol | 4.3.1.19 | SCN18_26_2_15_R4_B_scaffold_521_20783_21736__ or SCN18_26_2_15_R4_B_scaffold_576_50499_52067__ | -
2-aceto-2-hydroxybutanoate synthase | 2-Oxobutanoate + H+ + Pyruvate → (S)-2-Aceto-2-hydroxybutanoate + CO2 | cytosol | 2.2.1.6 | SCN18_26_2_15_R4_B_scaffold_576_48190_50058__ | -
Ketol-acid reductoisomerase (2-Acetolactate) | (S)-2-Aceto-2-hydroxybutanoate + H+ + NADPH ⇌ (R)-2,3-Dihydroxy-3-methylpentanoate + NADP+ | cytosol | 1.1.1.86 | SCN18_26_2_15_R4_B_scaffold_576_46596_47615__ | -
Dihydroxy-acid dehydratase (2,3-dihydroxy-3-methylpentanoate) | (R)-2,3-Dihydroxy-3-methylpentanoate → (S)-3-Methyl-2-oxopentanoate + H2O | cytosol | 4.2.1.9 | SCN18_26_2_15_R4_B_scaffold_576_52108_53985__ | -
Isoleucine biosynthesi step i | 2-Oxobutanoate + Hydroxy ethyl Thiamin diphosphate → (S)-2-Aceto-2-hydroxybutanoate + Thiamine diphosphate | cytosol | - | SCN18_26_2_15_R4_B_scaffold_576_48190_50058__ | -

Subsystem: Valine, leucine, and isoleucine metabolism